Pathway: Lysine biosynthesis - Bacillus subtilis subsp. subtilis BAB-1
KEGG pathway bsy00300
Organism: Bacillus subtilis subsp. subtilis BAB-1 (Prokaryotes > Bacteria > Bacilli > Bacillus)
Derived from the reference map by orthology, which does not show that the pathway is active here.
Class: Metabolism > Amino acid metabolism

## Lysine biosynthesis, acetyl-DAP pathway, aspartate => lysine (module M00525, complete in this genome)
1) L-Aspartate => 4-Phospho-L-aspartate. ATP + L-Aspartate <=> ADP + 4-Phospho-L-aspartate (R00480, EC 2.7.2.4). Catalysed by aspartate kinase: I653_08610, I653_13590, I653_01925.
2) 4-Phospho-L-aspartate => L-Aspartate 4-semialdehyde. L-Aspartate 4-semialdehyde + Orthophosphate + NADP+ <=> 4-Phospho-L-aspartate + NADPH + H+ (R02291, EC 1.2.1.11). Catalysed by aspartate-semialdehyde dehydrogenase: I653_08605.
3) L-Aspartate 4-semialdehyde => (2S,4S)-4-Hydroxy-2,3,4,5-tetrahydrodipicolinate. L-Aspartate 4-semialdehyde + Pyruvate <=> (2S,4S)-4-Hydroxy-2,3,4,5-tetrahydrodipicolinate + H2O (R10147, EC 4.3.3.7). Catalysed by 4-hydroxy-tetrahydrodipicolinate synthase: I653_08615.
4) (2S,4S)-4-Hydroxy-2,3,4,5-tetrahydrodipicolinate => 2,3,4,5-Tetrahydrodipicolinate. 2,3,4,5-Tetrahydrodipicolinate + NAD+ + H2O <=> (2S,4S)-4-Hydroxy-2,3,4,5-tetrahydrodipicolinate + NADH + H+ (R04198, EC 1.17.1.8). Catalysed by 4-hydroxy-tetrahydrodipicolinate reductase: I653_10725. Alternatively: 2,3,4,5-Tetrahydrodipicolinate + NADP+ + H2O <=> (2S,4S)-4-Hydroxy-2,3,4,5-tetrahydrodipicolinate + NADPH + H+ (R04199, EC 1.17.1.8). Catalysed by 4-hydroxy-tetrahydrodipicolinate reductase: I653_10725.
5) 2,3,4,5-Tetrahydrodipicolinate => N-Acetyl-L-2-amino-6-oxopimelate. 2,3,4,5-Tetrahydrodipicolinate + Acetyl-CoA + H2O <=> N-Acetyl-L-2-amino-6-oxopimelate + CoA (R04364, EC 2.3.1.89). Catalysed by tetrahydrodipicolinate N-acetyltransferase: I653_07280.
6) N-Acetyl-L-2-amino-6-oxopimelate => N6-Acetyl-LL-2,6-diaminoheptanedioate. N6-Acetyl-LL-2,6-diaminoheptanedioate + 2-Oxoglutarate <=> N-Acetyl-L-2-amino-6-oxopimelate + L-Glutamate (R04467, EC 2.6.1.-). Catalysed by aminotransferase: I653_07195.
7) N6-Acetyl-LL-2,6-diaminoheptanedioate <=> LL-2,6-Diaminoheptanedioate. N6-Acetyl-LL-2,6-diaminoheptanedioate + H2O <=> Acetate + LL-2,6-Diaminoheptanedioate (R02733, EC 3.5.1.47). Catalysed by N-acetyldiaminopimelate deacetylase: I653_07285.
8) LL-2,6-Diaminoheptanedioate <=> meso-2,6-Diaminoheptanedioate (R02735, EC 5.1.1.7). Catalysed by diaminopimelate epimerase: dapF (I653_15500).
9) meso-2,6-Diaminoheptanedioate => L-Lysine. meso-2,6-Diaminoheptanedioate <=> L-Lysine + CO2 (R00451, EC 4.1.1.20). Catalysed by diaminopimelate decarboxylase: I653_11170.

## Lysine biosynthesis, succinyl-DAP pathway, aspartate => lysine (module M00016, partly present)
1) L-Aspartate => 4-Phospho-L-aspartate. Reaction R00480 (I653_08610, I653_13590, I653_01925), as in step 1 of module M00525.
2) 4-Phospho-L-aspartate => L-Aspartate 4-semialdehyde. Reaction R02291 (I653_08605), as in step 2 of module M00525.
3) L-Aspartate 4-semialdehyde => (2S,4S)-4-Hydroxy-2,3,4,5-tetrahydrodipicolinate. Reaction R10147 (I653_08615), as in step 3 of module M00525.
4) (2S,4S)-4-Hydroxy-2,3,4,5-tetrahydrodipicolinate => 2,3,4,5-Tetrahydrodipicolinate. Reaction R04198 (I653_10725), as in step 4 of module M00525. Alternatively: Reaction R04199 (I653_10725), as in step 4 of module M00525.
5) 2,3,4,5-Tetrahydrodipicolinate => N-Succinyl-2-L-amino-6-oxoheptanedioate. Reaction R04365. No gene is listed for this step.
6) N-Succinyl-2-L-amino-6-oxoheptanedioate <=> N-Succinyl-LL-2,6-diaminoheptanedioate. N-Succinyl-LL-2,6-diaminoheptanedioate + 2-Oxoglutarate <=> N-Succinyl-2-L-amino-6-oxoheptanedioate + L-Glutamate (R04475, EC 2.6.1.17). Catalysed by acetylornithine/N-succinyldiaminopimelate aminotransferase: argD (I653_05695).
7) N-Succinyl-LL-2,6-diaminoheptanedioate => LL-2,6-Diaminoheptanedioate. N-Succinyl-LL-2,6-diaminoheptanedioate + H2O <=> Succinate + LL-2,6-Diaminoheptanedioate (R02734, EC 3.5.1.18). Catalysed by succinyl-diaminopimelate desuccinylase: I653_14355.
8) LL-2,6-Diaminoheptanedioate <=> meso-2,6-Diaminoheptanedioate. Reaction R02735 (dapF), as in step 8 of module M00525.
9) meso-2,6-Diaminoheptanedioate => L-Lysine. Reaction R00451 (I653_11170), as in step 9 of module M00525.

## Further reactions
2-Oxoadipate <=> L-2-Aminoadipate. L-2-Aminoadipate + 2-Oxoglutarate <=> 2-Oxoadipate + L-Glutamate (R01939, EC 2.6.1.39). Catalysed by 2-aminoadipate transaminase: I653_04775.
meso-2,6-Diaminoheptanedioate => UDP-N-acetylmuramoyl-L-alanyl-gamma-D-glutamyl-meso-2,6-diaminopimelate. ATP + UDP-N-acetylmuramoyl-L-alanyl-D-glutamate + meso-2,6-Diaminoheptanedioate <=> ADP + Orthophosphate + UDP-N-acetylmuramoyl-L-alanyl-gamma-D-glutamyl-meso-2,6-diaminopimelate (R02788, EC 6.3.2.13). Catalysed by UDP-N-acetylmuramoyl-L-alanyl-D-glutamate--2,6-diaminopimelate ligase: murE (I653_07810).
UDP-N-acetylmuramoyl-L-alanyl-gamma-D-glutamyl-meso-2,6-diaminopimelate => UDP-N-acetylmuramoyl-L-alanyl-D-glutamyl-6-carboxy-L-lysyl-D-alanyl-D-alanine. ATP + UDP-N-acetylmuramoyl-L-alanyl-gamma-D-glutamyl-meso-2,6-diaminopimelate + D-Alanyl-D-alanine <=> ADP + Orthophosphate + UDP-N-acetylmuramoyl-L-alanyl-D-glutamyl-6-carboxy-L-lysyl-D-alanyl-D-alanine (R04617, EC 6.3.2.10). Catalysed by UDP-N-acetylmuramoyl-tripeptide--D-alanyl-D-alanine ligase: I653_02340.
L-Homoserine <=> L-Aspartate 4-semialdehyde. L-Homoserine + NAD+ <=> L-Aspartate 4-semialdehyde + NADH + H+ (R01773, EC 1.1.1.3). Catalysed by homoserine dehydrogenase: I653_15545.
L-Homoserine <=> L-Aspartate 4-semialdehyde. L-Homoserine + NADP+ <=> L-Aspartate 4-semialdehyde + NADPH + H+ (R01775, EC 1.1.1.3). Catalysed by homoserine dehydrogenase: I653_15545.

## Modules complete in this genome
Lysine biosynthesis, acetyl-DAP pathway, aspartate => lysine (M00525)
